One subsystem of . (ModelSEED/MicrobiomeNotebooks), a genome-scale metabolic model of Amedibacillus dolichus DSM 3991: 4 reactions and 4 genes.
The model file names no subsystems; reactions are grouped by the subsystem or pathway that their identifiers have in BiGG, VMH, KEGG or MetaCyc, so a group may be only a fragment of its pathway.

1. L-ribulose-5-phosphate 4-epimerase, EC 5.1.3.4
   L-ribulose-5-phosphate ⇌ D-Xylulose5-phosphate  (cytosol)
   Genes: OAGBLH_06395

2. UTP:alpha-D-glucose-1-phosphate uridylyltransferase, EC 2.7.7.9
   UTP + Glucose-1-phosphate → PPi + UDP-glucose  (cytosol)
   Genes: OAGBLH_07050

3. UDP-glucose:NAD+ 6-oxidoreductase, EC 1.1.1.22
   H2O + 2 NAD + UDP-glucose ⇌ 2 NADH + 3 H+ + UDPglucuronate  (cytosol)
   Genes: OAGBLH_02035

4. L-Arabitol:NADP+ 1-oxidoreductase, EC 1.1.1.21
   NADP + L-Lyxitol ⇌ NADPH + H+ + L-Arabinose  (cytosol)
   Genes: OAGBLH_10455

Genes: OAGBLH_02035, OAGBLH_06395, OAGBLH_07050, OAGBLH_10455

Subsystem: Pentose and glucuronate interconversions